Methane metabolism in Mycobacterium tuberculosis H37Rv
Subsystem of Opt83332_1_SEED_model, Mycobacterium Tuberculosis H37Rv (wbryant/incognito), a genome-scale metabolic model of Mycobacterium tuberculosis H37Rv. It holds 3 reactions and 3 genes.
The model file names no subsystems; reactions are grouped by the subsystem or pathway that their identifiers have in BiGG, VMH, KEGG or MetaCyc, so a group may be only a fragment of its pathway.

- H2O + D-fructose-1,6-bisphosphate -> H+ + D-fructose-6-phosphate + Phosphate in the cytosol. D-Fructose-1,6-bisphosphate 1-phosphohydrolase (EC 3.1.3.11), encoded by glpX.
- ATP + D-fructose-6-phosphate <-> ADP + D-fructose-1,6-bisphosphate in the cytosol. ATP:D-fructose-6-phosphate 1-phosphotransferase (EC 2.7.1.11), encoded by pfkA.
- D-fructose-1,6-bisphosphate <-> Glyceraldehyde3-phosphate + Glycerone-phosphate in the cytosol. D-Fructose-1,6-bisphosphate D-glyceraldehyde-3-phosphate-lyase (EC 4.1.2.13), encoded by fba.

Genes: glpX, fba, pfkA